blankName (saracardoso/Metabolic_Models): Bile acid recycling
Organism: Homo sapiens
33 reactions and 16 genes.

reaction | equation | compartment | EC | gene rule | PMID
MAR01847 | H2O + sulfoglycolithocholate → glycolithocholate + H+ + sulfate | cytosol | 3.1.6.2 | STS | 1606923, 10049998 Closed in the default model.
MAR01848 | AMP + choloyl-CoA + PPi ⇌ ATP + cholate + CoA | endoplasmic reticulum | 6.2.1.7 | SLC27A5 or SLC27A2 | 10749848, 10884298, 438652
MAR01875 | cholate [extracellular] + GSH [cytosol] + HCO3- [cytosol] ⇌ cholate [cytosol] + GSH [extracellular] + HCO3- [extracellular] | several | - | SLC7A9 or SLCO1A2 or SLCO1B3 | 11076394, 11076396, 14579113
MAR01876 | glycocholate [extracellular] + GSH [cytosol] + HCO3- [cytosol] ⇌ glycocholate [cytosol] + GSH [extracellular] + HCO3- [extracellular] | several | - | SLC7A9 or SLCO1A2 or SLCO1B3 | 11076394, 11076396, 14579113
MAR01868 | ATP [cytosol] + glycocholate [cytosol] + H2O [cytosol] → ADP [cytosol] + glycocholate [extracellular] + H+ [cytosol] + Pi [cytosol] | several | - | ABCB11 or ABCC3 or ABCC4 or SLC51A or SLC51B or ABCC11 | 12663868, 17404808, 11076396 Closed in the default model.
MAR01862 | glycocholate [extracellular] + Na+ [extracellular] → glycocholate [cytosol] + Na+ [cytosol] | several | - | SLC10A1 or SLC10A2 | 15297262 Closed in the default model.
MAR01863 | glycocholate [extracellular] + 2 Na+ [extracellular] → glycocholate [cytosol] + 2 Na+ [cytosol] | several | - | SLC10A1 or SLC10A2 | 11076396, 11819755, 17404808, 6384004 Closed in the default model.
MAR01883 | glutathionyl-leukotriene C4 [cytosol] + glycocholate [extracellular] + HCO3- [cytosol] → glutathionyl-leukotriene C4 [extracellular] + glycocholate [cytosol] + HCO3- [extracellular] | several | - | SLC7A9 or SLCO1A2 or SLCO1B3 | 11076394, 11076396, 14579113 Closed in the default model.
MAR01886 | chenodiol [extracellular] + glutathionyl-leukotriene C4 [cytosol] + HCO3- [cytosol] ⇌ chenodiol [cytosol] + glutathionyl-leukotriene C4 [extracellular] + HCO3- [extracellular] | several | - | SLC7A9 or SLCO1A2 or SLCO1B3 | 11076394, 11076396, 14579113
MAR01853 | ATP [cytosol] + chenodiol [cytosol] + H2O [cytosol] → ADP [cytosol] + chenodiol [extracellular] + H+ [cytosol] + Pi [cytosol] | several | - | ABCC2 or ABCC1 | 14716480, 15209530, 15297262 Closed in the default model.
MAR01864 | chenodiol [extracellular] + 2 Na+ [extracellular] → chenodiol [cytosol] + 2 Na+ [cytosol] | several | - | SLC10A1 or SLC10A2 | 11076396, 11819755, 17404808, 6384004 Closed in the default model.
MAR01887 | chenodiol [extracellular] + HCO3- [cytosol] + S-glutathionyl-2-4-dinitrobenzene [cytosol] ⇌ chenodiol [cytosol] + HCO3- [extracellular] + S-glutathionyl-2-4-dinitrobenzene [extracellular] | several | - | SLC7A9 or SLCO1A2 or SLCO1B3 | 11076394, 11076396, 14579113
MAR01877 | GSH [cytosol] + HCO3- [cytosol] + taurocholate [extracellular] ⇌ GSH [extracellular] + HCO3- [extracellular] + taurocholate [cytosol] | several | - | SLC7A9 or SLCO1A2 or SLCO1B3 | 11076394, 11076396, 14579113
MAR01870 | ATP [cytosol] + H2O [cytosol] + taurocholate [cytosol] → ADP [cytosol] + H+ [cytosol] + Pi [cytosol] + taurocholate [extracellular] | several | - | ABCB11 or ABCC3 or ABCC4 or SLC51A or SLC51B or ABCC11 | 12663868, 17404808, 11076396 Closed in the default model.
MAR01865 | 2 Na+ [extracellular] + taurocholate [extracellular] → 2 Na+ [cytosol] + taurocholate [cytosol] | several | - | SLC10A1 or SLC10A2 | 11076396, 11819755, 17404808, 6384004 Closed in the default model.
MAR01889 | glutathionyl-leukotriene C4 [cytosol] + HCO3- [cytosol] + taurocholate [extracellular] → glutathionyl-leukotriene C4 [extracellular] + HCO3- [extracellular] + taurocholate [cytosol] | several | - | SLC7A9 or SLCO1A2 or SLCO1B3 | 11076394, 11076396, 14579113 Closed in the default model.
MAR01890 | HCO3- [cytosol] + S-glutathionyl-2-4-dinitrobenzene [cytosol] + taurocholate [extracellular] → HCO3- [extracellular] + S-glutathionyl-2-4-dinitrobenzene [extracellular] + taurocholate [cytosol] | several | - | SLC7A9 or SLCO1A2 or SLCO1B3 | 11076394, 11076396, 14579113 Closed in the default model.
MAR01891 | HCO3- [cytosol] + S-glutathionyl-ethacrynic acid [cytosol] + taurocholate [extracellular] → HCO3- [extracellular] + S-glutathionyl-ethacrynic acid [extracellular] + taurocholate [cytosol] | several | - | SLC7A9 or SLCO1A2 or SLCO1B3 | 11076394, 11076396, 14579113 Closed in the default model.
MAR01888 | chenodiol [extracellular] + HCO3- [cytosol] + S-glutathionyl-ethacrynic acid [cytosol] → chenodiol [cytosol] + HCO3- [extracellular] + S-glutathionyl-ethacrynic acid [extracellular] | several | - | SLC7A9 or SLCO1A2 or SLCO1B3 | 11076394, 11076396, 14579113 Closed in the default model.
MAR01884 | glycocholate [extracellular] + HCO3- [cytosol] + S-glutathionyl-2-4-dinitrobenzene [cytosol] → glycocholate [cytosol] + HCO3- [extracellular] + S-glutathionyl-2-4-dinitrobenzene [extracellular] | several | - | SLC7A9 or SLCO1A2 or SLCO1B3 | 11076394, 11076396, 14579113 Closed in the default model.
MAR01885 | glycocholate [extracellular] + HCO3- [cytosol] + S-glutathionyl-ethacrynic acid [cytosol] → glycocholate [cytosol] + HCO3- [extracellular] + S-glutathionyl-ethacrynic acid [extracellular] | several | - | SLC7A9 or SLCO1A2 or SLCO1B3 | 11076394, 11076396, 14579113 Closed in the default model.
MAR01880 | cholate [extracellular] + glutathionyl-leukotriene C4 [cytosol] + HCO3- [cytosol] → cholate [cytosol] + glutathionyl-leukotriene C4 [extracellular] + HCO3- [extracellular] | several | - | SLC7A9 or SLCO1A2 or SLCO1B3 | 11076394, 11076396, 14579113 Closed in the default model.
MAR01881 | cholate [extracellular] + HCO3- [cytosol] + S-glutathionyl-2-4-dinitrobenzene [cytosol] → cholate [cytosol] + HCO3- [extracellular] + S-glutathionyl-2-4-dinitrobenzene [extracellular] | several | - | SLC7A9 or SLCO1A2 or SLCO1B3 | 11076394, 11076396, 14579113 Closed in the default model.
MAR01882 | cholate [extracellular] + HCO3- [cytosol] + S-glutathionyl-ethacrynic acid [cytosol] → cholate [cytosol] + HCO3- [extracellular] + S-glutathionyl-ethacrynic acid [extracellular] | several | - | SLC7A9 or SLCO1A2 or SLCO1B3 | 11076394, 11076396, 14579113 Closed in the default model.
MAR01896 | ATP [cytosol] + bilirubin-bisglucuronoside [cytosol] + H2O [cytosol] → ADP [cytosol] + bilirubin-bisglucuronoside [extracellular] + H+ [cytosol] + Pi [cytosol] | several | - | ABCC2 or ABCC1 or ABCC3 | 16983557, 16847695 Closed in the default model.
MAR01866 | 2 Na+ [extracellular] + taurochenodeoxycholate [extracellular] → 2 Na+ [cytosol] + taurochenodeoxycholate [cytosol] | several | - | SLC10A1 or SLC10A2 | 11076396, 11819755, 17404808, 6384004 Closed in the default model.
MAR01872 | ATP [cytosol] + H2O [cytosol] + taurochenodeoxycholate [cytosol] → ADP [cytosol] + H+ [cytosol] + Pi [cytosol] + taurochenodeoxycholate [extracellular] | several | - | ABCB11 or ABCC1 or ABCC3 or ABCC4 or SLC51A or SLC51B | 12663868, 17404808, 11076396 Closed in the default model.
MAR01879 | GSH [cytosol] + HCO3- [cytosol] + taurochenodeoxycholate [extracellular] → GSH [extracellular] + HCO3- [extracellular] + taurochenodeoxycholate [cytosol] | several | - | SLC7A9 or SLCO1A2 or SLCO1B3 | 11076394, 11076396, 14579113 Closed in the default model.
MAR01892 | glutathionyl-leukotriene C4 [cytosol] + HCO3- [cytosol] + taurochenodeoxycholate [extracellular] → glutathionyl-leukotriene C4 [extracellular] + HCO3- [extracellular] + taurochenodeoxycholate [cytosol] | several | - | SLC7A9 or SLCO1A2 or SLCO1B3 | 11076394, 11076396, 14579113 Closed in the default model.
MAR01893 | HCO3- [cytosol] + S-glutathionyl-2-4-dinitrobenzene [cytosol] + taurochenodeoxycholate [extracellular] → HCO3- [extracellular] + S-glutathionyl-2-4-dinitrobenzene [extracellular] + taurochenodeoxycholate [cytosol] | several | - | SLC7A9 or SLCO1A2 or SLCO1B3 | 11076394, 11076396, 14579113 Closed in the default model.
MAR01894 | HCO3- [cytosol] + S-glutathionyl-ethacrynic acid [cytosol] + taurochenodeoxycholate [extracellular] → HCO3- [extracellular] + S-glutathionyl-ethacrynic acid [extracellular] + taurochenodeoxycholate [cytosol] | several | - | SLC7A9 or SLCO1A2 or SLCO1B3 | 11076394, 11076396, 14579113 Closed in the default model.
MAR01867 | glycochenodeoxycholate [extracellular] + 2 Na+ [extracellular] → glycochenodeoxycholate [cytosol] + 2 Na+ [cytosol] | several | - | SLC10A1 or SLC10A2 | 11076396, 11819755, 17404808, 6384004 Closed in the default model.
MAR01874 | ATP [cytosol] + glycochenodeoxycholate [cytosol] + H2O [cytosol] → ADP [cytosol] + glycochenodeoxycholate [extracellular] + H+ [cytosol] + Pi [cytosol] | several | - | ABCB11 or ABCC3 or ABCC4 or SLC51A or SLC51B | 12663868, 17404808, 11076396 Closed in the default model.

Genes: STS, SLC27A5, SLC27A2, ABCC2, ABCC1, SLC10A1, SLC10A2, ABCB11, ABCC3, ABCC4, SLC51A, SLC51B, ABCC11, SLC7A9, SLCO1A2, SLCO1B3